Glutathione Metabolism III (SMP0531546)

Organism: Escherichia coli (strain MS 21-1)
Category: Metabolite Pathway / Metabolic
Propagated by homology from SMP0002032

Summary:
The biosynthesis of glutathione starts with the introduction of L-glutamic acid through either a glutamate:sodium symporter, glutamate / aspartate : H+ symporter GltP or a glutamate / aspartate ABC transporter. Once in the cytoplasm, L-glutamice acid reacts with L-cysteine through an ATP glutamate-cysteine ligase resulting in gamma-glutamylcysteine. This compound reacts which Glycine through an ATP driven glutathione synthetase thus catabolizing Glutathione. This compound is metabolized through a spontaneous reaction with an oxidized glutaredoxin resulting in a reduced glutaredoxin and an oxidized glutathione. This compound is reduced by a NADPH glutathione reductase resulting in a glutathione.

References:
PMID 2872655, PMID 9205837, PMID 9278503, PMID 7798255, PMID 9097039, PMID 16738553, PMID 6393055, PMID 3521741, PMID 8041620, PMID 8905232